Clostridium spiroforme DSM 1552 (cgj-tang/MAMBO_MCMC_run): Reactions with no subsystem
Organism: Thomasclavelia spiroformis DSM 1552
16 reactions and 18 genes.

- O-Acetyl-L-homoserine + Reduced thioredoxin + thiosulfate(2-) ⇌ acetate + H+ + L-homocysteine + Sulfite + Oxidized thioredoxin in the cytosol. O-Acetyl-L-homoserine acetate-lyase (EC 2.5.1.49), encoded by 428126.7.peg.1556.
- Acetyl-CoA + H2O + 2,3,4,5-Tetrahydrodipicolinate ⇌ N Acetyl L 2 amino 6 oxopimelate + CoA in the cytosol. apolipoprotein N acyl transferase (EC 2.3.1.-), encoded by 428126.7.peg.1685.
- 2-Carboxy-2,5-dihydro-5-oxofuran-2-acetate + H+ → 5-Oxo-4,5-dihydrofuran-2-acetate + CO2 in the cytosol. 4-carboxymuconolactone decarboxylase (EC 4.1.1.44), encoded by 0000000.0.peg.155 or 0000000.0.peg.1658 or 0000000.0.peg.1813.
- 5-Hydroxyisourate + H2O ⇌ (R)-Allantoin + CO2 in the cytosol. RE3351C, no gene assigned.
- Glycerol 3-phosphate + Stearoyl-CoA (n-C18:0CoA) → 1-octadecanoyl-sn-glycerol 3-phosphate + CoA in the cytosol. Stearoyl-glycerol-3-phosphate O-acyltransferase, encoded by 0000000.0.peg.1121 and 0000000.0.peg.659.
- L-serine → Ammonium + pyruvate in the cytosol. L-serine ammonia-lyase Glycine, serine and threonine metabolism EC:4.3.1.17, encoded by 0000000.0.peg.699.
- L-asparagine + H2O → L-aspartate(1-) + Ammonium in the cytosol. L-Asparagine amidohydrolase Alanine and aspartate metabolism / Cyanoamino acid metabolism / Nitrogen metabolism EC:3.5.1.1 EC:3.5.1.38, encoded by 428126.7.peg.2221 or 428126.7.peg.238.
- 0.0078094 acyl carrier protein + 0.092476 Peptidoglycan polymer (n subunits) + 0.50006 L-alanine + 0.0078094 S-Adenosyl-L-methionine + 0.28827 L-argininium(1+) + 0.23468 L-asparagine + 0.23468 L-aspartate(1-) + 40.1701 ATP + 0.0078094 calcium(2+) + 0.0078094 Chloride + 0.0078094 CoA + 0.0078094 Co2+ + 0.12988 CTP + 0.0078094 Cu2+ + 0.08898 L-cysteine + 0.011747 dATP + 0.011747 dCTP + 0.011747 dGTP + DNA replication + 0.011747 dTTP + 0.0078094 FAD + 0.0078094 Fe2+ + 0.0078094 Fe3+ + 0.25601 L-glutamine + 0.25601 L-glutamate(1-) + 0.5958 Glycine + 0.2091 GTP + 34.7965 H2O + 0.092623 L-histidine + 0.28255 L-isoleucine + 0.0078094 potassium + 0.43866 L-leucine + 0.33355 L-lysinium(1+) + 0.14934 L-methionine + 0.0078094 magnesium + 0.0078094 Mn2+ + 0.0078094 NAD+ + 0.0078094 NADP+ + 0.18056 L-phenylalanine + 0.21543 L-proline + Protein biosynthesis + 0.0078094 Pyridoxal 5'-phosphate + 0.0078094 Riboflavin + RNA transcription + 0.2097 L-serine + 0.0078094 sulfate + 0.24665 L-threonine + 0.055157 L-tryptophan + 0.13425 L-tyrosine + 0.092476 Undecaprenyl diphosphate + 0.14027 UTP + 0.4116 L-valine + 0.0078094 Zinc → 0.092476 Peptidoglycan polymer (n-1 subunits) + 40 ADP + 0.0078094 apoprotein + Produced biomass + 40 H+ + 39.9922 phosphate + 0.6024 Diphosphate in the cytosol. biomass0, no gene assigned.
- ATP + dAMP(2-) ⇌ ADP + dADP in the cytosol. ATP:AMP phosphotransferase Purine metabolism EC:2.7.4.11, encoded by 0000000.0.peg.1443.
- D-Glyceraldehyde + H2O + NAD+ ⇌ D-glycerate + 2 H+ + NADH in the cytosol. D-Glyceraldehyde:NAD+ oxidoreductase Glycerolipid metabolism EC:1.2.1.3, encoded by 0000000.0.peg.783.
- ATP + D-glycerate → 3-Phospho-D-glycerate + ADP + H+ in the cytosol. ATP:(R)-glycerate 3-phosphotransferase Glycine, serine and threonine metabolism EC:2.7.1.31, encoded by 0000000.0.peg.1643.
- H2O + NAD+ + Xanthine → H+ + NADH + Urate in the cytosol. xanthine:NAD+ oxidoreductase Purine metabolism EC:1.17.1.4, encoded by 0000000.0.peg.1296.
- H2O + NMN ⇌ Ammonium + Nicotinate D-ribonucleotide in the cytosol. Nicotinamide-D-ribonucleotide amidohydrolase Nicotinate and nicotinamide metabolism EC:3.5.1.42, encoded by 428126.7.peg.1127.
- 2-Deoxy-D-ribose 1-phosphate ⇌ 2-deoxy-D-ribose 5-phosphate(2-) in the cytosol. 2-Deoxy-D-ribose 1-phosphate 1,5-phosphomutase Pentose phosphate pathway EC:5.4.2.7, encoded by 0000000.0.peg.1141.
- D-4'-Phosphopantothenate + CTP + L-cysteine → N-((R)-4-Phosphopantothenoyl)-L-cysteine + CMP + H+ + Diphosphate in the cytosol. (R)-4-Phosphopantothenate:L-cysteine ligase EC:6.3.2.5, encoded by 0000000.0.peg.1220.
- 5-Methyltetrahydrofolate + NAD+ ⇌ 2 H+ + 5,10-Methylenetetrahydrofolate + NADH in the cytosol. 5-methyltetrahydrofolate:NAD+ oxidoreductase One carbon pool by folate / Methane metabolism EC:1.5.1.20, encoded by 0000000.0.peg.50.

Genes: 428126.7.peg.1556, 428126.7.peg.1685, 0000000.0.peg.155, 0000000.0.peg.1658, 0000000.0.peg.1813, 0000000.0.peg.1121, 0000000.0.peg.659, 0000000.0.peg.699, 428126.7.peg.2221, 428126.7.peg.238, 0000000.0.peg.1643, 0000000.0.peg.1443, 0000000.0.peg.783, 0000000.0.peg.1296, 428126.7.peg.1127, 0000000.0.peg.1141, 0000000.0.peg.1220, 0000000.0.peg.50